Path2Models BMID000000141514: Propanoate metabolism
Organism: Sulfolobus islandicus (strain Y.G.57.14 / Yellowstone #1)
17 reactions and 43 genes.
The model assigns no subsystems; reactions are grouped by the KEGG pathway of their KEGG reaction, so a group may be only a fragment of its pathway. Arrows are two-way because the pipeline did not curate directions.

- CoA + acetoacetyl-CoA(4-) ⇌ 2 acetyl-CoA(4-) in the intracellular. Acetyl-CoA:acetyl-CoA C-acetyltransferase (EC 2.3.1.16, 2.3.1.9), encoded by YG5714_RS00865 [YG5714_0177] or YG5714_RS01435 [YG5714_0290] or YG5714_RS03975 [YG5714_0817] or YG5714_RS04965 [YG5714_1016] or YG5714_RS04970 [YG5714_1017] or YG5714_RS12665 [YG5714_2586] or YG5714_RS13995 [YG5714_2863].
- H(+) + malonyl-CoA(5-) + ADP + phosphate ⇌ acetyl-CoA(4-) + ATP + bicarbonate in the intracellular. Acetyl-CoA:carbon-dioxide ligase (ADP-forming) (EC 6.4.1.2), encoded by YG5714_RS01260 [YG5714_0255] or YG5714_RS01265 [YG5714_0256] or YG5714_RS01270 [YG5714_0257].
- H(+) + (S)-methylmalonyl-CoA(5-) + ADP + phosphate ⇌ ATP + bicarbonate + propionyl-CoA(4-) in the intracellular. Propanoyl-CoA:carbon-dioxide ligase (ADP-forming) (EC 6.4.1.3), encoded by YG5714_RS01260 [YG5714_0255] or YG5714_RS01265 [YG5714_0256] or YG5714_RS01270 [YG5714_0257].
- H(+) + AMP + propionyl-CoA(4-) ⇌ CoA + propanoyl-AMP(1-) in the intracellular. Propionyladenylate:CoA propionyltransferase (EC 6.2.1.1, 6.2.1.17), encoded by YG5714_RS00160 [YG5714_0033] or YG5714_RS02890 [YG5714_0584] or YG5714_RS02935 [YG5714_0595] or YG5714_RS03770 [YG5714_0775] or YG5714_RS04040 [YG5714_0831] or YG5714_RS04855 [YG5714_0994] or YG5714_RS04955 [YG5714_1014] or acs [YG5714_2596].
- H(+) + ATP + propionate ⇌ diphosphate(3-) + propanoyl-AMP(1-) in the intracellular. ATP:propanoate adenylyltransferase (EC 2.8.3.1, 6.2.1.1, 6.2.1.17), encoded by YG5714_RS00160 [YG5714_0033] or YG5714_RS02890 [YG5714_0584] or YG5714_RS02935 [YG5714_0595] or YG5714_RS03770 [YG5714_0775] or YG5714_RS04040 [YG5714_0831] or YG5714_RS04855 [YG5714_0994] or YG5714_RS04955 [YG5714_1014] or acs [YG5714_2596].
- 2 H(+) + CO(2) + 2 reduced ferredoxin + propionyl-CoA(4-) ⇌ CoA + 2-oxobutanoate + 2 oxidized ferredoxin in the intracellular. 2-oxobutanoate:ferredoxin 2-oxidoreductase (CoA-propanoylating) (EC 1.2.7.1, 1.2.7.2), encoded by YG5714_RS01775 [YG5714_0360] or YG5714_RS01780 [YG5714_0361] or YG5714_RS01785 [YG5714_0362] or YG5714_RS01840 [YG5714_0373] or YG5714_RS01845 [YG5714_0374] or YG5714_RS01850 [YG5714_0375] or YG5714_RS01855 [YG5714_0376] or YG5714_RS13340 [YG5714_2728] or YG5714_RS13345 [YG5714_2729] or YG5714_RS13350 [YG5714_2730] or porB [YG5714_2731].
- (2R,3S)-2-methylcitrate ⇌ (Z)-but-2-ene-1,2,3-tricarboxylate + H2O in the intracellular. 2-Hydroxybutane-1,2,3-tricarboxylate hydro-lyase (EC 4.2.1.79), encoded by YG5714_RS14200 [YG5714_2904].
- H2O + acryloyl-CoA(4-) ⇌ 3-hydroxypropanoyl-CoA(4-) in the intracellular. 3-Hydroxypropionyl-CoA hydro-lyase (EC 4.2.1.116, 4.2.1.17), encoded by YG5714_RS07265 [YG5714_1486] or MetaCyc_GHF0_1541_MONOMER.
- H(+) + malonyl-CoA(5-) + NADPH ⇌ CoA + 3-oxopropanoate + NADP(+) in the intracellular. 3-oxopropanoate:NADP+ oxidoreductase (CoA-malonylating) (EC 1.2.1.-, 1.2.1.18, 1.2.1.75), encoded by asd [YG5714_2976].
- 3-oxopropanoate + L-glutamate ⇌ beta-alanine zwitterion + 2-oxoglutarate in the intracellular. beta-alanine:2-oxoglutarate aminotransferase (EC 2.6.1.19, 2.6.1.55), encoded by YG5714_RS13525 [YG5714_2765] or MetaCyc_GHF0_2368_MONOMER.
- 3-oxopropanoate + L-alanine zwitterion ⇌ beta-alanine zwitterion + pyruvate in the intracellular. L-Alanine:3-oxopropanoate aminotransferase (EC 2.6.1.18), encoded by YG5714_RS13525 [YG5714_2765].
- pyruvate + succinate(2-) ⇌ (2S,3R)-3-hydroxybutane-1,2,3-tricarboxylate in the intracellular. (2S,3R)-3-hydroxybutane-1,2,3-tricarboxylate pyruvate-lyase (succinate-forming) (EC 4.1.3.30), encoded by MetaCyc_GHF0_3006_MONOMER.
- H(+) + NADH(2-) + propanal ⇌ propan-1-ol + NAD(+) in the intracellular. Propane-1,3-diol:NAD+ 1-oxidoreductase (EC 1.1.1.1, 1.1.1.202), encoded by MetaCyc_GHF0_293_MONOMER or MetaCyc_GHF0_1419_MONOMER.
- ADP + phosphate + succinyl-CoA(5-) ⇌ CoA + succinate(2-) + ATP in the intracellular. Succinate:CoA ligase (ADP-forming) (EC 6.2.1.4, 6.2.1.5), encoded by sucD [YG5714_0277] or YG5714_RS01375 [YG5714_0278].
- H(+) + CoA + succinate(2-) + GTP ⇌ GDP(2-) + phosphate + succinyl-CoA(5-) in the intracellular. Succinate:CoA ligase (GDP-forming) (EC 6.2.1.4), encoded by sucD [YG5714_0277] or YG5714_RS01375 [YG5714_0278].
- succinyl-CoA(5-) ⇌ (R)-methylmalonyl-CoA(5-) in the intracellular. (R)-Methylmalonyl-CoA CoA-carbonylmutase (EC 5.4.99.2), encoded by YG5714_RS00380 [YG5714_0078] or YG5714_RS01075 [YG5714_0219].
- (R)-methylmalonyl-CoA(5-) ⇌ (S)-methylmalonyl-CoA(5-) in the intracellular. Methylmalonyl-CoA epimerase (EC 5.1.99.1), encoded by mce [YG5714_0220].

Genes: sucD, YG5714_RS01375, YG5714_RS00865, YG5714_RS01435, YG5714_RS03975, YG5714_RS04965, YG5714_RS04970, YG5714_RS12665, YG5714_RS13995, YG5714_RS00380, YG5714_RS01075, mce, YG5714_RS01260, YG5714_RS01265, YG5714_RS01270, YG5714_RS13525, MetaCyc_GHF0_2368_MONOMER, YG5714_RS14200, YG5714_RS00160, YG5714_RS02890, YG5714_RS02935, YG5714_RS03770, YG5714_RS04040, YG5714_RS04855, YG5714_RS04955, acs, YG5714_RS01775, YG5714_RS01780, YG5714_RS01785, YG5714_RS01840, YG5714_RS01845, YG5714_RS01850, YG5714_RS01855, YG5714_RS13340, YG5714_RS13345, YG5714_RS13350, porB, YG5714_RS07265, MetaCyc_GHF0_1541_MONOMER, asd, MetaCyc_GHF0_3006_MONOMER, MetaCyc_GHF0_293_MONOMER, MetaCyc_GHF0_1419_MONOMER